Plant polysaccharide degradation in Bacillus subtilis subsp subtilis str BAB 1
Subsystem of AGORA2 Bacillus subtilis subsp subtilis str BAB 1, a genome-scale metabolic model of Bacillus subtilis subsp subtilis str BAB 1, version 2.01. It holds 6 reactions and 6 genes.

reaction | equation | compartment | EC | gene rule | PMID
ARABASE3e: arabinotriose arabinosidase | Arabinotriose + 2 H2O => 3 L-arabinose | extracellular space | 3.2.1.55 | I653_RS13510 or I653_RS13400 | -
GALS3: a-galactosidase (melibiose) | H2O + Melibiose => D-Galactose + D-glucose | cytosol | 3.2.1.22 | I653_RS14285 or I653_RS03760 | -
STYSGH: a-galactosidase (stachyose) | H2O + Stachyose <=> D-Galactose + Raffinose | cytosol | 3.2.1.22 | I653_RS03760 or I653_RS14285 | -
RAFGH: Raffinose galactohydrolase | H2O + Raffinose => D-Galactose + Sucrose | cytosol | 3.2.1.22 | I653_RS03760 or I653_RS14285 | -
SUCR: sucrose hydrolyzing enzyme | H2O + Sucrose => D-Fructose + D-glucose | cytosol | 3.2.1.26 | I653_RS16645 or I653_RS01590 | -
PECTIN_DEGe: Pectin degradation, extracellular | 390 H2O + H+ + pectins => 390 D-Galacturonate + 195 methanol | extracellular space | 3.2.1.15 | - | -